AGORA2 Escherichia coli DEC4B: Glycerophospholipid metabolism (part 1 of 2)
Organism: Escherichia coli DEC4B
198 reactions and 73 genes.

- 2-Acyl-1-(1-Alkenyl)-Sn-Glycero-3-Phosphate + H2O ⇌ 1-Alkenyl-2-acylglycerol + 2 H+ + phosphate in the cytosol. 2-Acyl-1-(1-alkenyl)-sn-glycero-3-phosphate hydrolase, encoded by WP_001302045.1.
- 1-Alkenyl-2-acylglycerol + CDPcholine ⇌ Choline plasmalogen + CMP + H+ in the cytosol. CDPcholine:1-alkenyl-2-acylglycerol cholinephosphotransferase, encoded by WP_001295633.1.
- 1-alkyl-sn-glycerol 3-phosphate(1-) + Acetyl-CoA + H+ ⇌ 2-Acetyl-1-alkyl-sn-glycero-3-phosphate + CoA in the cytosol. Acetyl-CoA:1-alkyl-sn-glycero-3-phosphate 2-O-acetyltransferase, encoded by WP_000989419.1 or BC31_RS16080.
- 14-methyl-hexa-decanoyl-ACP + CoA ⇌ acyl carrier protein + fa12coa,Anteiso-C17:0 CoA Anteisoheptadecanoyl-CoA in the cytosol. 14-methyl-hexa-decanoyl-ACP[acyl-carrier-protein] transferase (EC 2.3.1.180), encoded by BC31_RS20135 or BC31_RS0126435 or BC31_RS20775.
- 2-methylbutanoyl-CoA(4-) + acyl carrier protein ⇌ 2-methylbutanoyl-ACP,2-methylbutyryl-ACP + CoA in the cytosol. 2-methylbutanoyl-CoA[acyl-carrier-protein] transferase (EC 2.3.1.180), encoded by BC31_RS0126435 or BC31_RS20135 or BC31_RS20775.
- 12-methyl-tetra-decanoyl-ACP + CoA ⇌ acyl carrier protein + fa4coa,Anteiso-C15:0 CoA Anteisopentadecanoyl-CoA in the cytosol. 12-methyl-tetra-decanoyl-ACP[acyl-carrier-protein] transferase (EC 2.3.1.180), encoded by BC31_RS20775 or BC31_RS20135 or BC31_RS0126435.
- acyl carrier protein + isobutyryl-CoA(4-) ⇌ 2-methylpropionyl-ACP,isobutyryl-ACP + CoA in the cytosol. 2-methylpropionyl-CoA[acyl-carrier-protein] transferase (EC 2.3.1.180), encoded by BC31_RS0126435 or BC31_RS20135 or BC31_RS20775.
- 14-methyl-pentadecanoyl-ACP + CoA ⇌ acyl carrier protein + fa6coa,Iso-C16:0 CoA Isohexadecanoyl-CoA in the cytosol. 14-methyl-pentadecanoyl-ACP[acyl-carrier-protein] transferase (EC 2.3.1.180), encoded by BC31_RS0126435 or BC31_RS20135 or BC31_RS20775.
- 15-methyl-hexa-decanoyl-ACP + CoA ⇌ acyl carrier protein + fa11coa, Iso-C17:0 CoA Isoheptadecanoyl-CoA in the cytosol. 15-methyl-hexa-decanoyl-ACP[acyl-carrier-protein] transferase (EC 2.3.1.180), encoded by BC31_RS20775 or BC31_RS20135 or BC31_RS0126435.
- 13-methyl-tetra-decanoyl-ACP + CoA ⇌ acyl carrier protein + fa3coa,Iso-C15:0 CoA Isopentadecanoyl-CoA in the cytosol. 13-methyl-tetra-decanoyl-ACP[acyl-carrier-protein] transferase (EC 2.3.1.180), encoded by BC31_RS20775 or BC31_RS20135 or BC31_RS0126435.
- 12-methyl-tridecanoyl-ACP + CoA ⇌ acyl carrier protein + fa1coa,Iso-C14:0 CoA Isotetradecanoyl-CoA in the cytosol. 12-methyl-tridecanoyl-ACP[acyl-carrier-protein] transferase (EC 2.3.1.180), encoded by BC31_RS20775 or BC31_RS20135 or BC31_RS0126435.
- acyl carrier protein + Isovaleryl-CoA ⇌ 3-methylbutanoyl-ACP,isovaleryl-ACP + CoA in the cytosol. 3-methylbutanoyl-CoA[acyl-carrier-protein] transferase (EC 2.3.1.180), encoded by BC31_RS20135 or BC31_RS0126435 or BC31_RS20775.
- CoA + Palmitoyl-ACP (n-C16:0ACP) ⇌ acyl carrier protein + Palmitoyl-CoA (n-C16:0CoA) in the cytosol. hexadecanoyl-ACP[acyl-carrier-protein] transferase (EC 2.3.1.180), encoded by BC31_RS0126435 or BC31_RS20135 or BC31_RS20775.
- CoA + Octadecanoyl-ACP (n-C18:0ACP) ⇌ acyl carrier protein + Stearoyl-CoA (n-C18:0CoA) in the cytosol. stearyl-ACP[acyl-carrier-protein] transferase (EC 2.3.1.180), encoded by BC31_RS20775 or BC31_RS0126435 or BC31_RS20135.
- CoA + Myristoyl-ACP (n-C14:0ACP) ⇌ acyl carrier protein + Tetradecanoyl-CoA (n-C14:0CoA) in the cytosol. tetradecanoyl-ACP[acyl-carrier-protein] transferase (EC 2.3.1.180), encoded by BC31_RS0126435 or BC31_RS20135 or BC31_RS20775.
- 1-tetradecanoyl-sn-glycerol 3-phosphate + Tetradecanoyl-CoA (n-C14:0CoA) → CoA + 1,2-ditetradecanoyl-sn-glycerol 3-phosphate in the cytosol. myristoyl-1-acylglycerol-3-phosphate O-acyltransferase (EC 2.3.1.51), encoded by BC31_RS08940 or WP_000965712.1.
- CTP + H+ + 1,2-ditetradecanoyl-sn-glycerol 3-phosphate → CDP-1,2-ditetradecanoylglycerol + Diphosphate in the cytosol. CDP-diacylglycerol synthetase (n-C14:0) (EC 2.7.7.41), encoded by BC31_RS17755 or BC31_RS25610 or WP_000922446.1.
- CDP-1,2-ditetradecanoylglycerol + Glycerol 3-phosphate → CMP + H+ + Phosphatidylglycerophosphate (ditetradecanoyl, n-C14:0) in the cytosol. Phosphatidylglycerol synthase (n-C14:0) (EC 2.7.8.5), encoded by WP_001160187.1 or BC31_RS17750 or BC31_RS15125.
- H2O + Phosphatidylglycerophosphate (ditetradecanoyl, n-C14:0) → Phosphatidylglycerol (ditetradecanoyl, n-C14:0) + phosphate in the cytosol. phosphatidylglycerol phosphate phosphatase (n-C14:0) (EC 3.1.3.27), encoded by (WP_000154043.1 or BC31_RS24425) or (BC31_RS17335 or WP_001256538.1).
- 2 Phosphatidylglycerol (ditetradecanoyl, n-C14:0) ⇌ cardiolipin (tetratetradecanoyl, n-C14:0) + Glycerol in the cytosol. myristoyl-cardiolipin synthase (EC 2.7.8.-), encoded by BC31_RS22485 or BC31_RS19065.
- 2 Phosphatidylglycerol (dihexadecanoyl, n-C16:0) ⇌ cardiolipin (tetrahexadecanoyl, n-C16:0) + Glycerol in the cytosol. palmitoyl-cardiolipin synthase (EC 2.7.8.-), encoded by BC31_RS22485 or BC31_RS19065.
- 2 Phosphatidylglycerol (dioctadecanoyl, n-C18:0) ⇌ cardiolipin (tetraoctadecanoyl, n-C18:0) + Glycerol in the cytosol. stearoyl-cardiolipin synthase (EC 2.7.8.-), encoded by BC31_RS19065 or BC31_RS22485.
- 2 Phosphatidylglycerol (12-methyl-tetradecanoyl, anteiso-C15) ⇌ cardiolipin (12-methyl-tetradecanoyl, anteiso-C15) + Glycerol in the cytosol. anteisopentadecanoyl-cardiolipin synthase (EC 2.7.8.-), encoded by BC31_RS22485 or BC31_RS19065.
- 2 Phosphatidylglycerol (14-methyl-hexadecanoyl, anteiso-C17) ⇌ cardiolipin (14-methyl-hexadecanoyl, anteiso-C17) + Glycerol in the cytosol. anteisoheptadecanoyl-cardiolipin synthase (EC 2.7.8.-), encoded by BC31_RS19065 or BC31_RS22485.
- 2 Phosphatidylglycerol (12-methyltridecanoyl, iso-C14) ⇌ cardiolipin (12-methyl-tridecanoyl, iso-C14) + Glycerol in the cytosol. isotetradecanoyl-cardiolipin synthase (EC 2.7.8.-), encoded by BC31_RS19065 or BC31_RS22485.
- 2 Phosphatidylglycerol (13-methyltetradecanoyl, iso-C15) ⇌ cardiolipin (13-methyl-tetradecanoyl, iso-C15) + Glycerol in the cytosol. isopentadecanoyl-cardiolipin synthase (EC 2.7.8.-), encoded by BC31_RS22485 or BC31_RS19065.
- 2 Phosphatidylglycerol (14-methylpentadecanoyl, iso-C16) ⇌ cardiolipin (14-methyl-pentadecanoyl, iso-C16) + Glycerol in the cytosol. isohexadecanoyl-cardiolipin synthase (EC 2.7.8.-), encoded by BC31_RS22485 or BC31_RS19065.
- 2 Phosphatidylglycerol (15-methyl-hexadecanoyl, iso-C17) ⇌ cardiolipin (15-methyl-hexadecanoyl, iso-C17) + Glycerol in the cytosol. isoheptadecanoyl-cardiolipin synthase (EC 2.7.8.-), encoded by BC31_RS22485 or BC31_RS19065.
- Glycerol + NAD+ → glycerone + H+ + NADH in the cytosol. Glycerol dehydrogenase (EC 1.1.1.6), encoded by (BC31_RS23615 or BC31_RS03730 or WP_000374012.1) or (WP_000374012.1 or BC31_RS03730 or BC31_RS23615).
- ATP + Glycerol → ADP + Glycerol 3-phosphate + H+ in the cytosol. Glycerol Kinase (EC 2.7.1.30), encoded by WP_029208390.1 or BC31_RS03840.
- Dodecanoyl-ACP (n-C12:0ACP) + Glycerol 3-phosphate → 1-acyl-sn-glycerol 3-phosphate(2-) + acyl carrier protein in the cytosol. glycerol-3-phosphate acyltransferase (C12:0) (EC 2.3.1.15), encoded by (WP_001272796.1 or BC31_RS03255) or (BC31_RS20145 and BC31_RS08750).
- 1-acyl-sn-glycerol 3-phosphate(2-) + Dodecanoyl-ACP (n-C12:0ACP) → acyl carrier protein + 1,2-didodecanoyl-sn-glycerol 3-phosphate in the cytosol. 1-tetradecanoyl-sn-glycerol 3-phosphate O-acyltransferase (n-C12:0) (EC 2.3.1.51), encoded by WP_000965712.1 or BC31_RS08940.
- CTP + H+ + 1,2-didodecanoyl-sn-glycerol 3-phosphate → CDP-1,2-didodecanoylglycerol + Diphosphate in the cytosol. CDP-diacylglycerol synthetase (n-C12:0) (EC 2.7.7.41), encoded by WP_000922446.1 or BC31_RS17755 or BC31_RS25610.
- CDP-1,2-didodecanoylglycerol + Glycerol 3-phosphate → CMP + H+ + Phosphatidylglycerophosphate (didodecanoyl, n-C12:0) in the cytosol. Phosphatidylglycerol synthase (n-C12:0) (EC 2.7.8.5), encoded by WP_001160187.1 or BC31_RS17750 or BC31_RS15125.
- H2O + Phosphatidylglycerophosphate (didodecanoyl, n-C12:0) → Phosphatidylglycerol (didodecanoyl, n-C12:0) + phosphate in the cytosol. phosphatidylglycerol phosphate phosphatase (n-C14:0) (EC 3.1.3.27), encoded by (WP_000154043.1 or BC31_RS24425) or (BC31_RS17335 or WP_001256538.1).
- CDP-1,2-didodecanoylglycerol + L-serine → CMP + H+ + phosphatidylserine (didodecanoyl, n-C12:0) in the cytosol. Phosphatidylserine syntase (n-C12:0) (EC 2.7.8.8), encoded by BC31_RS10895.
- H+ + phosphatidylserine (didodecanoyl, n-C12:0) → CO2 + phosphatidylethanolamine (didodecanoyl, n-C12:0) in the cytosol. Phosphatidylserine decarboxylase (n-C12:0) (EC 4.1.1.65), encoded by BC31_RS02570.
- 1-acyl-sn-glycerol 3-phosphate(2-) + H2O → laurate + Glycerol 3-phosphate + H+ in the cytosol. Lysophospholipase L1 (2-acylglycerophosphotidate, n-C12:0) (EC 3.1.1.5), encoded by BC31_RS04350 or WP_000487652.1.
- Glycerol 3-phosphate + Myristoyl-ACP (n-C14:0ACP) → 1-tetradecanoyl-sn-glycerol 3-phosphate + acyl carrier protein in the cytosol. glycerol-3-phosphate acyltransferase (C14:0) (EC 2.3.1.15), encoded by (BC31_RS03255 or WP_001272796.1) or (BC31_RS20145 and BC31_RS08750).
- 1-tetradecanoyl-sn-glycerol 3-phosphate + Myristoyl-ACP (n-C14:0ACP) → acyl carrier protein + 1,2-ditetradecanoyl-sn-glycerol 3-phosphate in the cytosol. 1-tetradecanoyl-sn-glycerol 3-phosphate O-acyltransferase (n-C14:0) (EC 2.3.1.51), encoded by BC31_RS08940 or WP_000965712.1.
- 1-tetradecanoyl-sn-glycerol 3-phosphate + H2O → Glycerol 3-phosphate + H+ + tetradecanoate (n-C14:0) in the cytosol. Lysophospholipase L1 (2-acylglycerophosphotidate, n-C14:0) (EC 3.1.1.5), encoded by BC31_RS04350 or WP_000487652.1.
- Glycerol 3-phosphate + cis-tetradec-7-enoyl-[acyl-carrier protein] (n-C14:1) → 1-tetradec-7-enoyl-sn-glycerol 3-phosphate + acyl carrier protein in the cytosol. glycerol-3-phosphate acyltransferase (C14:1) (EC 2.3.1.15), encoded by (WP_001272796.1 or BC31_RS03255) or (BC31_RS08750 and BC31_RS20145).
- 1-tetradec-7-enoyl-sn-glycerol 3-phosphate + cis-tetradec-7-enoyl-[acyl-carrier protein] (n-C14:1) → acyl carrier protein + 1,2-ditetradec-7-enoyl-sn-glycerol 3-phosphate in the cytosol. 1-tetradec-7-enoyl-sn-glycerol 3-phosphate O-acyltransferase (n-C14:1) (EC 2.3.1.51), encoded by BC31_RS08940 or WP_000965712.1.
- CTP + H+ + 1,2-ditetradec-7-enoyl-sn-glycerol 3-phosphate → CDP-1,2-ditetradec-7-enoylglycerol + Diphosphate in the cytosol. CDP-diacylglycerol synthetase (n-C14:1) (EC 2.7.7.41), encoded by BC31_RS17755 or BC31_RS25610 or WP_000922446.1.
- CDP-1,2-ditetradec-7-enoylglycerol + Glycerol 3-phosphate → CMP + H+ + Phosphatidylglycerophosphate (ditetradec-7-enoyl, n-C14:1) in the cytosol. Phosphatidylglycerol synthase (n-C14:1) (EC 2.7.8.5), encoded by BC31_RS15125 or BC31_RS17750 or WP_001160187.1.
- H2O + Phosphatidylglycerophosphate (ditetradec-7-enoyl, n-C14:1) → Phosphatidylglycerol (ditetradec-7-enoyl, n-C14:1) + phosphate in the cytosol. phosphatidylglycerol phosphate phosphatase (n-C14:1) (EC 3.1.3.27), encoded by (BC31_RS24425 or WP_000154043.1) or (BC31_RS17335 or WP_001256538.1).
- CDP-1,2-ditetradec-7-enoylglycerol + L-serine → CMP + H+ + phosphatidylserine (ditetradec-7-enoyl, n-C14:1) in the cytosol. Phosphatidylserine syntase (n-C14:1) (EC 2.7.8.8), encoded by BC31_RS10895.
- H+ + phosphatidylserine (ditetradec-7-enoyl, n-C14:1) → CO2 + phosphatidylethanolamine (ditetradec-7-enoyl, n-C14:1) in the cytosol. Phosphatidylserine decarboxylase (n-C14:1) (EC 4.1.1.65), encoded by BC31_RS02570.
- 1-tetradec-7-enoyl-sn-glycerol 3-phosphate + H2O → Glycerol 3-phosphate + H+ + tetradecenoate (n-C14:1) in the cytosol. Lysophospholipase L1 (2-acylglycerophosphotidate, n-C14:1) (EC 3.1.1.5), encoded by WP_000487652.1 or BC31_RS04350.
- Glycerol 3-phosphate + Palmitoyl-ACP (n-C16:0ACP) → 1-hexadecanoyl-sn-glycerol 3-phosphate + acyl carrier protein in the cytosol. glycerol-3-phosphate acyltransferase (C16:0) (EC 2.3.1.15), encoded by (WP_001272796.1 or BC31_RS03255) or (BC31_RS08750 and BC31_RS20145).
- 1-hexadecanoyl-sn-glycerol 3-phosphate + Palmitoyl-CoA (n-C16:0CoA) → CoA + 1,2-dihexadecanoyl-sn-glycerol 3-phosphate in the cytosol. palmitoyl-1-acylglycerol-3-phosphate O-acyltransferase (EC 2.3.1.51), encoded by BC31_RS08940 or WP_000965712.1.
- CTP + H+ + 1,2-dihexadecanoyl-sn-glycerol 3-phosphate → CDP-1,2-dihexadecanoylglycerol + Diphosphate in the cytosol. CDP-diacylglycerol synthetase (n-C16:0) (EC 2.7.7.41), encoded by WP_000922446.1 or BC31_RS17755 or BC31_RS25610.
- CDP-1,2-dihexadecanoylglycerol + Glycerol 3-phosphate → CMP + H+ + Phosphatidylglycerophosphate (dihexadecanoyl, n-C16:0) in the cytosol. Phosphatidylglycerol synthase (n-C16:0) (EC 2.7.8.5), encoded by BC31_RS15125 or WP_001160187.1 or BC31_RS17750.
- H2O + Phosphatidylglycerophosphate (dihexadecanoyl, n-C16:0) → Phosphatidylglycerol (dihexadecanoyl, n-C16:0) + phosphate in the cytosol. phosphatidylglycerol phosphate phosphatase (n-C16:0) (EC 3.1.3.27), encoded by (WP_000154043.1 or BC31_RS24425) or (WP_001256538.1 or BC31_RS17335).
- CDP-1,2-dihexadecanoylglycerol + L-serine → CMP + H+ + phosphatidylserine (dihexadecanoyl, n-C16:0) in the cytosol. Phosphatidylserine syntase (n-C16:0) (EC 2.7.8.8), encoded by BC31_RS10895.
- H+ + phosphatidylserine (dihexadecanoyl, n-C16:0) → CO2 + phosphatidylethanolamine (dihexadecanoyl, n-C16:0) in the cytosol. Phosphatidylserine decarboxylase (n-C16:0) (EC 4.1.1.65), encoded by BC31_RS02570.
- 1-hexadecanoyl-sn-glycerol 3-phosphate + Palmitoyl-ACP (n-C16:0ACP) → acyl carrier protein + 1,2-dihexadecanoyl-sn-glycerol 3-phosphate in the cytosol. 1-hexadecanoyl-sn-glycerol 3-phosphate O-acyltransferase (n-C16:0) (EC 2.3.1.51), encoded by WP_000965712.1 or BC31_RS08940.
- 1-hexadecanoyl-sn-glycerol 3-phosphate + H2O → Glycerol 3-phosphate + H+ + Hexadecanoate (n-C16:0) in the cytosol. Lysophospholipase L1 (2-acylglycerophosphotidate, n-C16:0) (EC 3.1.1.5), encoded by BC31_RS04350 or WP_000487652.1.
- Glycerol 3-phosphate + cis-hexadec-9-enoyl-[acyl-carrier protein] (n-C16:1) → 1-hexadec-9-enoyl-sn-glycerol 3-phosphate + acyl carrier protein in the cytosol. glycerol-3-phosphate acyltransferase (C16:1) (EC 2.3.1.15), encoded by (BC31_RS03255 or WP_001272796.1) or (BC31_RS08750 and BC31_RS20145).
- 1-hexadec-9-enoyl-sn-glycerol 3-phosphate + cis-hexadec-9-enoyl-[acyl-carrier protein] (n-C16:1) → acyl carrier protein + 1,2-dihexadec-9-enoyl-sn-glycerol 3-phosphate in the cytosol. 1-hexadec-7-enoyl-sn-glycerol 3-phosphate O-acyltransferase (n-C16:1) (EC 2.3.1.51), encoded by WP_000965712.1 or BC31_RS08940.
- CTP + H+ + 1,2-dihexadec-9-enoyl-sn-glycerol 3-phosphate → CDP-1,2-dihexadec-9-enoylglycerol + Diphosphate in the cytosol. CDP-diacylglycerol synthetase (n-C16:1) (EC 2.7.7.41), encoded by WP_000922446.1 or BC31_RS25610 or BC31_RS17755.
- CDP-1,2-dihexadec-9-enoylglycerol + Glycerol 3-phosphate → CMP + H+ + Phosphatidylglycerophosphate (dihexadec-9-enoyl, n-C16:1) in the cytosol. Phosphatidylglycerol synthase (n-C16:1) (EC 2.7.8.5), encoded by BC31_RS15125 or BC31_RS17750 or WP_001160187.1.
- H2O + Phosphatidylglycerophosphate (dihexadec-9-enoyl, n-C16:1) → Phosphatidylglycerol (dihexadec-9-enoyl, n-C16:1) + phosphate in the cytosol. phosphatidylglycerol phosphate phosphatase (n-C16:1) (EC 3.1.3.27), encoded by (BC31_RS24425 or WP_000154043.1) or (BC31_RS17335 or WP_001256538.1).
- CDP-1,2-dihexadec-9-enoylglycerol + L-serine → CMP + H+ + phosphatidylserine (dihexadec-9-enoyl, n-C16:1) in the cytosol. Phosphatidylserine syntase (n-C16:1) (EC 2.7.8.8), encoded by BC31_RS10895.
- H+ + phosphatidylserine (dihexadec-9-enoyl, n-C16:1) → CO2 + phosphatidylethanolamine (dihexadec-9enoyl, n-C16:1) in the cytosol. Phosphatidylserine decarboxylase (n-C16:1) (EC 4.1.1.65), encoded by BC31_RS02570.
- 1-hexadec-9-enoyl-sn-glycerol 3-phosphate + H2O → Glycerol 3-phosphate + H+ + Hexadecenoate (n-C16:1) in the cytosol. Lysophospholipase L1 (2-acylglycerophosphotidate, n-C16:1) (EC 3.1.1.5), encoded by WP_000487652.1 or BC31_RS04350.
- Glycerol 3-phosphate + Octadecanoyl-ACP (n-C18:0ACP) → 1-octadecanoyl-sn-glycerol 3-phosphate + acyl carrier protein in the cytosol. glycerol-3-phosphate acyltransferase (C18:0) (EC 2.3.1.15), encoded by (WP_001272796.1 or BC31_RS03255) or (BC31_RS20145 and BC31_RS08750).
- 1-octadecanoyl-sn-glycerol 3-phosphate + Stearoyl-CoA (n-C18:0CoA) → CoA + 1,2-dioctadecanoyl-sn-glycerol 3-phosphate in the cytosol. stearoyl-1-acylglycerol-3-phosphate O-acyltransferase (EC 2.3.1.51), encoded by WP_000965712.1 or BC31_RS08940.
- CTP + H+ + 1,2-dioctadecanoyl-sn-glycerol 3-phosphate → CDP-1,2-dioctadecanoylglycerol + Diphosphate in the cytosol. CDP-diacylglycerol synthetase (n-C18:0) (EC 2.7.7.41), encoded by WP_000922446.1 or BC31_RS17755 or BC31_RS25610.
- CDP-1,2-dioctadecanoylglycerol + Glycerol 3-phosphate → CMP + H+ + Phosphatidylglycerophosphate (dioctadecanoyl, n-C18:0) in the cytosol. Phosphatidylglycerol synthase (n-C18:0) (EC 2.7.8.5), encoded by BC31_RS15125 or BC31_RS17750 or WP_001160187.1.
- H2O + Phosphatidylglycerophosphate (dioctadecanoyl, n-C18:0) → Phosphatidylglycerol (dioctadecanoyl, n-C18:0) + phosphate in the cytosol. phosphatidylglycerol phosphate phosphatase (n-C18:0) (EC 3.1.3.27), encoded by (BC31_RS24425 or WP_000154043.1) or (WP_001256538.1 or BC31_RS17335).
- CDP-1,2-dioctadecanoylglycerol + L-serine → CMP + H+ + phosphatidylserine (dioctadecanoyl, n-C18:0) in the cytosol. Phosphatidylserine syntase (n-C18:0) (EC 2.7.8.8), encoded by BC31_RS10895.
- H+ + phosphatidylserine (dioctadecanoyl, n-C18:0) → CO2 + phosphatidylethanolamine (dioctadecanoyl, n-C18:0) in the cytosol. Phosphatidylserine decarboxylase (n-C18:0) (EC 4.1.1.65), encoded by BC31_RS02570.
- 1-octadecanoyl-sn-glycerol 3-phosphate + Octadecanoyl-ACP (n-C18:0ACP) → acyl carrier protein + 1,2-dioctadecanoyl-sn-glycerol 3-phosphate in the cytosol. 1-octadecanoyl-sn-glycerol 3-phosphate O-acyltransferase (n-C18:0) (EC 2.3.1.51), encoded by BC31_RS08940 or WP_000965712.1.
- 1-octadecanoyl-sn-glycerol 3-phosphate + H2O → Glycerol 3-phosphate + H+ + octadecanoate (n-C18:0) in the cytosol. Lysophospholipase L1 (2-acylglycerophosphotidate, n-C18:0) (EC 3.1.1.5), encoded by BC31_RS04350 or WP_000487652.1.
- Glycerol 3-phosphate + cis-octadec-11-enoyl-[acyl-carrier protein] (n-C18:1) → 1-octadec-11-enoyl-sn-glycerol 3-phosphate + acyl carrier protein in the cytosol. glycerol-3-phosphate acyltransferase (C18:1) (EC 2.3.1.15), encoded by (WP_001272796.1 or BC31_RS03255) or (BC31_RS20145 and BC31_RS08750).
- 1-octadec-11-enoyl-sn-glycerol 3-phosphate + cis-octadec-11-enoyl-[acyl-carrier protein] (n-C18:1) → acyl carrier protein + 1,2-dioctadec-11-enoyl-sn-glycerol 3-phosphate in the cytosol. 1-octadec-7-enoyl-sn-glycerol 3-phosphate O-acyltransferase (n-C18:1) (EC 2.3.1.51), encoded by WP_000965712.1 or BC31_RS08940.
- CTP + H+ + 1,2-dioctadec-11-enoyl-sn-glycerol 3-phosphate → CDP-1,2-dioctadec-11-enoylglycerol + Diphosphate in the cytosol. CDP-diacylglycerol synthetase (n-C18:1) (EC 2.7.7.41), encoded by BC31_RS17755 or BC31_RS25610 or WP_000922446.1.
- CDP-1,2-dioctadec-11-enoylglycerol + Glycerol 3-phosphate → CMP + H+ + Phosphatidylglycerophosphate (dioctadec-11-enoyl, n-C18:1) in the cytosol. Phosphatidylglycerol synthase (n-C18:1) (EC 2.7.8.5), encoded by BC31_RS15125 or BC31_RS17750 or WP_001160187.1.
- H2O + Phosphatidylglycerophosphate (dioctadec-11-enoyl, n-C18:1) → Phosphatidylglycerol (dioctadec-11-enoyl, n-C18:1) + phosphate in the cytosol. phosphatidylglycerol phosphate phosphatase (n-C18:1) (EC 3.1.3.27), encoded by (WP_000154043.1 or BC31_RS24425) or (BC31_RS17335 or WP_001256538.1).
- CDP-1,2-dioctadec-11-enoylglycerol + L-serine → CMP + H+ + phosphatidylserine (dioctadec-11-enoyl, n-C18:1) in the cytosol. Phosphatidylserine syntase (n-C18:1) (EC 2.7.8.8), encoded by BC31_RS10895.
- H+ + phosphatidylserine (dioctadec-11-enoyl, n-C18:1) → CO2 + phosphatidylethanolamine (dioctadec-11-enoyl, n-C18:1) in the cytosol. Phosphatidylserine decarboxylase (n-C18:1) (EC 4.1.1.65), encoded by BC31_RS02570.
- 1-octadec-11-enoyl-sn-glycerol 3-phosphate + H2O → Glycerol 3-phosphate + H+ + octadecenoate (n-C18:1) in the cytosol. Lysophospholipase L1 (2-acylglycerophosphotidate, n-C18:1) (EC 3.1.1.5), encoded by BC31_RS04350 or WP_000487652.1.
- fa4coa,Anteiso-C15:0 CoA Anteisopentadecanoyl-CoA + Glycerol 3-phosphate + H+ → 1-anteisopentadecanoyl-sn-glycerol 3-phosphate (12-methyl-tetradecanoyl, anteiso-C15) + CoA in the cytosol. anteisopentadecanoyl-glycerol-3-phosphate O-acyltransferase (EC 2.3.1.15), encoded by (BC31_RS03255 or WP_001272796.1) or (BC31_RS20145 and BC31_RS08750).
- 1-anteisopentadecanoyl-sn-glycerol 3-phosphate (12-methyl-tetradecanoyl, anteiso-C15) + fa4coa,Anteiso-C15:0 CoA Anteisopentadecanoyl-CoA → CoA + H+ + 1,2-dianteisopentadecanoyl-sn-glycerol 3-phosphate (12-methyl-tetradecanoyl, anteiso-C15) in the cytosol. anteisopentadecanoyl-1-acylglycerol-3-phosphate O-acyltransferase (EC 2.3.1.51), encoded by WP_000965712.1 or BC31_RS08940.
- CTP + H+ + 1,2-dianteisopentadecanoyl-sn-glycerol 3-phosphate (12-methyl-tetradecanoyl, anteiso-C15) → CDP-1,2-dianteisopentadecanoylglycerol (12-methyl-tetradecanoyl, anteiso-C15) + Diphosphate in the cytosol. anteisopentadecanoyl-phosphatidate cytidylyltransferase (EC 2.7.7.41), encoded by WP_000922446.1 or BC31_RS17755 or BC31_RS25610.
- CDP-1,2-dianteisopentadecanoylglycerol (12-methyl-tetradecanoyl, anteiso-C15) + Glycerol 3-phosphate → CMP + H+ + Phosphatidylglycerophosphate (12-methyl-tetradecanoyl, anteiso-C15) in the cytosol. anteisopentadecanoyl-CDPdiacylglycerolsn-glycerol-3-phosphate 3-phosphatidyltransferase (EC 2.7.8.5), encoded by BC31_RS15125 or BC31_RS17750 or WP_001160187.1.
- H2O + Phosphatidylglycerophosphate (12-methyl-tetradecanoyl, anteiso-C15) → Phosphatidylglycerol (12-methyl-tetradecanoyl, anteiso-C15) + phosphate in the cytosol. anteisopentadecanoyl-Phosphatidylglycerophosphate phosphohydrolase (EC 3.1.3.27), encoded by (BC31_RS24425 or WP_000154043.1) or (WP_001256538.1 or BC31_RS17335).
- CDP-1,2-dianteisopentadecanoylglycerol (12-methyl-tetradecanoyl, anteiso-C15) + L-serine → CMP + H+ + Phosphatidylserine (12-methyl-tetradecanoyl, anteiso-C15) in the cytosol. anteisopentadecanoyl-CDPdiacylglycerol-serine O-phosphatidyltransferase (EC 2.7.8.8), encoded by BC31_RS10895.
- H+ + Phosphatidylserine (12-methyl-tetradecanoyl, anteiso-C15) → CO2 + Phosphatidylethanolamine (12-methyl-tetradecanoyl, anteiso-C15) in the cytosol. anteisopentadecanoyl-phosphatidylserine decarboxylase (EC 4.1.1.65), encoded by BC31_RS02570.
- fa12coa,Anteiso-C17:0 CoA Anteisoheptadecanoyl-CoA + Glycerol 3-phosphate → 1-anteisoheptadecanoyl-sn-glycerol 3-phosphate (14-methyl-hexadecanoyl, anteiso-C17) + CoA in the cytosol. anteisoheptadecanoyl-glycerol-3-phosphate O-acyltransferase (EC 2.3.1.15), encoded by (WP_001272796.1 or BC31_RS03255) or (BC31_RS08750 and BC31_RS20145).
- 1-anteisoheptadecanoyl-sn-glycerol 3-phosphate (14-methyl-hexadecanoyl, anteiso-C17) + fa12coa,Anteiso-C17:0 CoA Anteisoheptadecanoyl-CoA → CoA + 1,2-dianteisoheptadecanoyl-sn-glycerol 3-phosphate (14-methyl-hexadecanoyl, anteiso-C17) in the cytosol. anteisoheptadecanoyl-1-acylglycerol-3-phosphate O-acyltransferase (EC 2.3.1.51), encoded by WP_000965712.1 or BC31_RS08940.
- CTP + H+ + 1,2-dianteisoheptadecanoyl-sn-glycerol 3-phosphate (14-methyl-hexadecanoyl, anteiso-C17) → CDP-1,2-dianteisoheptadecanoylglycerol (14-methyl-hexadecanoyl, anteiso-C17) + Diphosphate in the cytosol. anteisoheptadecanoyl-phosphatidate cytidylyltransferase (EC 2.7.7.41), encoded by BC31_RS17755 or BC31_RS25610 or WP_000922446.1.
- CDP-1,2-dianteisoheptadecanoylglycerol (14-methyl-hexadecanoyl, anteiso-C17) + Glycerol 3-phosphate → CMP + H+ + Phosphatidylglycerophosphate (14-methyl-hexadecanoyl, anteiso-C17) in the cytosol. anteisoheptadecanoyl-CDPdiacylglycerolsn-glycerol-3-phosphate 3-phosphatidyltransferase (EC 2.7.8.5), encoded by WP_001160187.1 or BC31_RS17750 or BC31_RS15125.
- H2O + Phosphatidylglycerophosphate (14-methyl-hexadecanoyl, anteiso-C17) → Phosphatidylglycerol (14-methyl-hexadecanoyl, anteiso-C17) + phosphate in the cytosol. anteisoheptadecanoyl-Phosphatidylglycerophosphate phosphohydrolase (EC 3.1.3.27), encoded by (WP_000154043.1 or BC31_RS24425) or (BC31_RS17335 or WP_001256538.1).
- CDP-1,2-dianteisoheptadecanoylglycerol (14-methyl-hexadecanoyl, anteiso-C17) + L-serine → CMP + H+ + Phosphatidylserine (14-methyl-hexadecanoyl, anteiso-C17) in the cytosol. anteisoheptadecanoyl-CDPdiacylglycerol-serine O-phosphatidyltransferase (EC 2.7.8.8), encoded by BC31_RS10895.
- H+ + Phosphatidylserine (14-methyl-hexadecanoyl, anteiso-C17) → CO2 + Phosphatidylethanolamine (14-methyl-hexadecanoyl, anteiso-C17) in the cytosol. anteisoheptadecanoyl-phosphatidylserine decarboxylase (EC 4.1.1.65), encoded by BC31_RS02570.
- Glycerol 3-phosphate + H+ + fa1coa,Iso-C14:0 CoA Isotetradecanoyl-CoA → 1-isotetradecanoyl-sn-glycerol 3-phosphate (12-methyl-tridecanoyl, iso-C14) + CoA in the cytosol. isotetradecanoyl-glycerol-3-phosphate O-acyltransferase (EC 2.3.1.15), encoded by (BC31_RS03255 or WP_001272796.1) or (BC31_RS08750 and BC31_RS20145).
- 1-isotetradecanoyl-sn-glycerol 3-phosphate (12-methyl-tridecanoyl, iso-C14) + fa1coa,Iso-C14:0 CoA Isotetradecanoyl-CoA → CoA + H+ + 1,2-diisotetradecanoyl-sn-glycerol 3-phosphate (12-methyl-tridecanoyl, iso-C14) in the cytosol. isotetradecanoyl-1-acylglycerol-3-phosphate O-acyltransferase (EC 2.3.1.51), encoded by WP_000965712.1 or BC31_RS08940.